Cardiolipin Biosynthesis CL(20:3(11Z,14Z,17Z)/20:5(5Z,8Z,11Z,14Z,17Z)/20:4(5Z,8Z,11Z,14Z)/18:2(9Z,12Z)) (SMP0251823)

Organism: Homo sapiens
Category: Metabolite Pathway / Metabolic

Description
Cardiolipin (CL) is an important component of the inner mitochondrial membrane where it constitutes about 20% of the total lipid composition. It is essential for the optimal function of numerous enzymes that are involved in mitochondrial energy metabolism (Wikipedia). Cardiolipin biosynthesis occurs mainly in the mitochondria, but there also exists an alternative synthesis route for CDP-diacylglycerol that takes place in the endoplasmic reticulum. This second route may supplement this pathway. All membrane-localized enzymes are coloured dark green in the image. First, dihydroxyacetone phosphate (or glycerone phosphate) from glycolysis is used by the cytosolic enzyme glycerol-3-phosphate dehydrogenase [NAD(+)] to synthesize sn-glycerol 3-phosphate. Second, the mitochondrial outer membrane enzyme glycerol-3-phosphate acyltransferase esterifies an acyl-group to the sn-1 position of sn-glycerol 3-phosphate to form 1-acyl-sn-glycerol 3-phosphate (lysophosphatidic acid or LPA). Third, the enzyme 1-acyl-sn-glycerol-3-phosphate acyltransferase converts LPA into phosphatidic acid (PA or 1,2-diacyl-sn-glycerol 3-phosphate) by esterifying an acyl-group to the sn-2 position of the glycerol backbone. PA is then transferred to the inner mitochondrial membrane to continue cardiolipin synthesis. Fourth, magnesium-dependent phosphatidate cytidylyltransferase catalyzes the conversion of PA into CDP-diacylglycerol. Fifth, CDP-diacylglycerol--glycerol-3-phosphate 3-phosphatidyltransferase synthesizes phosphatidylglycerophosphate (PGP). Sixth, phosphatidylglycerophosphatase and protein-tyrosine phosphatase dephosphorylates PGP to form phosphatidylglycerol (PG). Last, cardiolipin synthase catalyzes the synthesis of cardiolipin by transferring a phosphatidyl group from a second CDP-diacylglycerol to PG. It requires a divalent metal cation cofactor.

Reactions among these elements
1. Dihydroxyacetone phosphate + NADH => Glycerol 3-phosphate + NAD; catalyst: Glycerol-3-phosphate dehydrogenase [NAD(+)], cytoplasmic (GPD1)

Proteins
Glycerol-3-phosphate dehydrogenase [NAD(+)], cytoplasmic (GPD1, P21695); 1-Acyl-sn-glycerol-3-phosphate acyltransferase epsilon (AGPAT5, Q9NUQ2); Phosphatidate cytidylyltransferase 2 (CDS2, O95674); CDP-diacylglycerol--glycerol-3-phosphate 3-phosphatidyltransferase, mitochondrial (PGS1, Q32NB8); Phosphatidylglycerophosphatase and protein-tyrosine phosphatase 1 (PTPMT1, Q8WUK0); Cardiolipin synthase (CRLS1, Q9UJA2); Glycerol-3-phosphate acyltransferase

Genes in the diagram
GPAM

Metabolites
CDP-DG(20:4(5Z,8Z,11Z,14Z)/18:2(9Z,12Z)); Coenzyme A; Cytidine monophosphate; Cytidine triphosphate; Dihydroxyacetone phosphate; Eicosapentaenoyl-CoA; Eicosatrienoyl-CoA; Glycerol 3-phosphate; Hydrogen Ion; NAD; NADH; PG(16:0/16:0); Phosphate; Pyrophosphate; Water

References
PMID 16678169, PMID 21173190, PMID 22409430, PMID 16460752, PMID 24549054, PMID 7772607, PMID 14702039, PMID 17974005